One subsystem of iPfu, Genome-scale metabolic model of Pyrococcus furiosus Strain DSM 3638 (zhanglab/GEM-iPfu), a genome-scale metabolic model of an organism or community that the file does not name: 77 reactions and 132 genes.

1. Autoinducer-2 export
   AI-2 [extracellular space] ⇌ AI-2 [cytosol]
   Genes: PF1585 and PF1106

2. Ferrous iron Transport
   H2O [cytosol] + GTP [cytosol] + Ferrous ion (2+) [extracellular space] → Phosphate [cytosol] + GDP [cytosol] + Ferrous ion (2+) [cytosol]
   Genes: PF1763 and PF0998 and PF0114 and PF0857 and PF1177 and PF1495

3. Maltose ABC transport system
   H2O [cytosol] + ATP [cytosol] + Maltose [extracellular space] → ADP [cytosol] + Phosphate [cytosol] + Maltose [cytosol]
   Genes: PF1741 and PF1740 and PF1739
   Evidence: PMID 11115105

4. Phosphate ABC transporter
   H2O [cytosol] + ATP [cytosol] + Phosphate [extracellular space] → ADP [cytosol] + 2 Phosphate [cytosol]
   Genes: PF1003 and PF1006 and PF1007 and PF1008

5. ATP phosphohydrolase (tungstate-importing via ABC system)
   H2O [cytosol] + ATP [cytosol] + Tungstenate [extracellular space] → ADP [cytosol] + Phosphate [cytosol] + Tungstenate [cytosol]
   Genes: PF1522 and PF1467 and PF0082 and PF0081 and PF0080

6. Chloride transport
   Chloride [extracellular space] ⇌ Chloride [cytosol]
   Note: "Gene association for former Chloride transporter clc was incorrect, this reaction was added to allow chloride import for trace metabolites"

7. Cystein transporter
   L-Cysteine (Cys-L) [cytosol] ⇌ L-Cysteine (Cys-L) [extracellular space]

8. Magnesium transport
   Magnesium [extracellular space] ⇌ Magnesium [cytosol]
   Note: "PF1157 is the MgtE type, and PF2036 is the CorA type, but the reaction formulation should be the same"

9. Pyruvate transporter
   Pyruvate (Pyr) [cytosol] ⇌ Pyruvate (Pyr) [extracellular space]

10. sulfur transporter (unknown)
   Sulfur [cytosol] ⇌ Sulfur [extracellular space]
   Evidence: PMID 26234734

11. Trehalose ABC transport system
   H2O [cytosol] + ATP [cytosol] + alpha,alpha-Trehalose [extracellular space] → ADP [cytosol] + Phosphate [cytosol] + alpha,alpha-Trehalose [cytosol]
   Genes: PF1741 and PF1740 and PF1739
   Evidence: PMID 11115105

12. Ampicillin and other drug transport via ABC system
   H2O [cytosol] + ATP [cytosol] + Ampicillin [extracellular space] → ADP [cytosol] + Phosphate [cytosol] + Ampicillin [cytosol]
   Genes: PF1655 and PF1654

13. Arthrofactin transport via ABC system
   H2O [cytosol] + ATP [cytosol] + Arthrofactin [extracellular space] → ADP [cytosol] + Phosphate [cytosol] + Arthrofactin [cytosol]
   Genes: PF1238

14. Aspartate dipeptide transport system
   H2O [cytosol] + ATP [cytosol] + aspartate dipeptide [extracellular space] → ADP [cytosol] + Phosphate [cytosol] + aspartate dipeptide [cytosol]
   Genes: PF0194 and PF0193 and PF0192 and PF0191

15. Beta-glucoside transport via ABC system
   H2O [cytosol] + ATP [cytosol] + Liquiritin [extracellular space] → ADP [cytosol] + Phosphate [cytosol] + Liquiritin [cytosol]
   Genes: PF1211 and PF1210

16. Glycine betaine transport system
   H2O [cytosol] + ATP [cytosol] + Glycine betaine [extracellular space] → ADP [cytosol] + Phosphate [cytosol] + Glycine betaine [cytosol]
   Genes: (PF1412 and PF1411) or (PF0194 and PF0193 and PF0192 and PF0191)

17. Calcium transport via MscS
   Calcium [cytosol] ⇌ Calcium [extracellular space]
   Genes: PF0816 and PF0412

18. Cellobiose transport via ABC system (CbtABCDF)
   H2O [cytosol] + ATP [cytosol] + Cellobiose [extracellular space] → ADP [cytosol] + Phosphate [cytosol] + Cellobiose [cytosol]
   Genes: PF1213 and PF1212 and PF1211 and PF1210 and PF1209
   Evidence: PMID 11489849

19. Cellopentaose transport via ABC system (CbtABCDF)
   H2O [cytosol] + ATP [cytosol] + Cellopentaose [extracellular space] → ADP [cytosol] + Phosphate [cytosol] + Cellopentaose [cytosol]
   Genes: PF1213 and PF1212 and PF1211 and PF1210 and PF1209
   Evidence: PMID 11489849

20. Cellotetraose transport via ABC system (CbtABCDF)
   H2O [cytosol] + ATP [cytosol] + Cellotetraose [extracellular space] → ADP [cytosol] + Phosphate [cytosol] + Cellotetraose [cytosol]
   Genes: PF1213 and PF1212 and PF1211 and PF1210 and PF1209
   Evidence: PMID 11489849

21. Cellotriose transport via ABC system (CbtABCDF)
   H2O [cytosol] + ATP [cytosol] + Cellotriose [extracellular space] → ADP [cytosol] + Phosphate [cytosol] + Cellotriose [cytosol]
   Genes: PF1213 and PF1212 and PF1211 and PF1210 and PF1209
   Evidence: PMID 11489849

22. Chitin transporter via ABC subsystem
   H2O [cytosol] + ATP [cytosol] + Chitin(n=4) [extracellular space] ⇌ ADP [cytosol] + Phosphate [cytosol] + Chitin(n=4) [cytosol]
   Genes: (PF1213 or PF0361) and (PF1212 or PF0360) and PF0359 and PF0358 and PF0357
   Evidence: PMID 15136574

23. Cholesterol transport via ABC system
   H2O [cytosol] + ATP [cytosol] + Cholesterol [extracellular space] → ADP [cytosol] + Phosphate [cytosol] + Cholesterol [cytosol]
   Genes: PF0006 and PF0005

24. Ciprofloxacin export via MOP
   Sodium [extracellular space] + Ciprofloxacin [cytosol] → Sodium [cytosol] + Ciprofloxacin [extracellular space]
   Genes: PF0783

25. Cobalt transport via ABC system
   H2O [cytosol] + ATP [cytosol] + Cobalt ion [cytosol] → ADP [cytosol] + Phosphate [cytosol] + Cobalt ion [extracellular space]
   Genes: PF0529 and PF0528
   Note: "Co2+ can also be Ni2+"

26. Corrinoid protein transport via ABC system
   H2O [cytosol] + ATP [cytosol] + Co(I) corrinoid protein [extracellular space] → ADP [cytosol] + Phosphate [cytosol] + Co(I) corrinoid protein [cytosol]
   Genes: PF1774

27. Copper transport via ABC system
   H2O [cytosol] + ATP [cytosol] + Copper [extracellular space] → ADP [cytosol] + Phosphate [cytosol] + Copper [cytosol]
   Genes: PF0279 and PF0278

28. Copper/Silver P-ATPase transport
   H2O [cytosol] + ATP [cytosol] + Copper [extracellular space] + Silver [cytosol] → ADP [cytosol] + Phosphate [cytosol] + Copper [cytosol] + Silver [extracellular space]
   Genes: PF0740

29. Multidrug transport via ABC - cycloheximide
   H2O [cytosol] + ATP [cytosol] + Cycloheximide [extracellular space] → ADP [cytosol] + Phosphate [cytosol] + Cycloheximide [cytosol]
   Genes: PF1012 and PF1011
   Note: "substrate can be multiple other drugs"

30. Enterochelin transport via ABC system
   H2O [cytosol] + ATP [cytosol] + Enterochelin [extracellular space] → ADP [cytosol] + Phosphate [cytosol] + Enterochelin [cytosol]
   Genes: PF0744

31. iron (III) transport via ABC system
   H2O [cytosol] + ATP [cytosol] + Ferric ion, (Fe3+) [extracellular space] → ADP [cytosol] + Phosphate [cytosol] + Ferric ion, (Fe3+) [cytosol]
   Genes: PF0503 and PF0502 and PF0910 and PF0909

32. iron (III) dicitrate transport via ABC system
   H2O [cytosol] + ATP [cytosol] + 2 Citrate [extracellular space] + Ferric ion, (Fe3+) [extracellular space] → ADP [cytosol] + Phosphate [cytosol] + 2 Citrate [cytosol] + Ferric ion, (Fe3+) [cytosol]
   Genes: PF0909 and PF0910 and PF0911

33. Gentiobiose transport via ABC system (CbtABCDF)
   H2O [cytosol] + ATP [cytosol] + Gentiobiose [extracellular space] → ADP [cytosol] + Phosphate [cytosol] + Gentiobiose [cytosol]
   Genes: PF1213 and PF1212 and PF1211 and PF1210 and PF1209
   Evidence: PMID 11489849

34. Glutathione transport via ABC system
   H2O [cytosol] + ATP [cytosol] + Glutathione [cytosol] → ADP [cytosol] + Phosphate [cytosol] + Glutathione [extracellular space]
   Genes: PF1410 and PF1409 and PF1408

35. Na+/glutamate symport
   L-Glutamic acid (Glu-L) [extracellular space] + Sodium [extracellular space] → L-Glutamic acid (Glu-L) [cytosol] + Sodium [cytosol]
   Genes: PF1469

36. GTP transport via ABC system
   H2O [cytosol] + GTP [extracellular space] → Phosphate [cytosol] + GDP [cytosol]
   Genes: PF1695 and PF1698 and PF1697
   Note: "can also be ATP, 2-Deoxyguanosine, ITP, or XTP"

37. ABC-2 transporter with Hopene
   H2O [cytosol] + ATP [cytosol] + Diploptene [extracellular space] → ADP [cytosol] + Phosphate [cytosol] + Diploptene [cytosol]
   Genes: PF0922

38. Laminaribiose transport via ABC system (CbtABCDF)
   H2O [cytosol] + ATP [cytosol] + Laminaribiose [extracellular space] → ADP [cytosol] + Phosphate [cytosol] + Laminaribiose [cytosol]
   Genes: PF1213 and PF1212 and PF1211 and PF1210 and PF1209
   Evidence: PMID 11489849

39. MAnnose transport via ABC system
   H2O [cytosol] + ATP [cytosol] + D-Mannose [extracellular space] → ADP [cytosol] + Phosphate [cytosol] + D-Mannose [cytosol]
   Genes: PF1001 and PF1000

40. Methylthioadenosine transport via ABC system
   H2O [cytosol] + ATP [cytosol] + 5-Methylthioadenosine [extracellular space] → ADP [cytosol] + Phosphate [cytosol] + 5-Methylthioadenosine [cytosol]
   Genes: PF0068

41. Methionine dipeptide transport system
   H2O [cytosol] + ATP [cytosol] + methionine dipeptide [extracellular space] → ADP [cytosol] + Phosphate [cytosol] + methionine dipeptide [cytosol]
   Genes: PF0194 and PF0193 and PF0192 and PF0191

42. Manganese transport via ABC system
   H2O [cytosol] + ATP [cytosol] + Manganese (2+) [extracellular space] → ADP [cytosol] + Phosphate [cytosol] + Manganese (2+) [cytosol]
   Genes: PF0895 and PF0373 and PF1780 and PF1779

43. molybdate transport via ABC system
   H2O [cytosol] + ATP [cytosol] + Molybdate [extracellular space] → ADP [cytosol] + Phosphate [cytosol] + Molybdate [cytosol]
   Genes: PF1970 and PF1933 and PF1519 and PF0116 and PF0082 and PF0081 and PF0080

44. Multidrug efflux transport with Moxifloxacin
   Sodium [cytosol] + Moxifloxacin [extracellular space] → Sodium [extracellular space] + Moxifloxacin [cytosol]
   Genes: PF1354 and PF0782

45. Nickel uptake via ABC system
   H2O [cytosol] + ATP [cytosol] + Nickel(2+) [extracellular space] → ADP [cytosol] + Phosphate [cytosol] + Nickel(2+) [cytosol]
   Genes: PF0531
   Note: "Ni2+ can also be Co2+"

46. Oleandomycin transport via ABC system
   H2O [cytosol] + ATP [cytosol] + Oleandomycin [extracellular space] → ADP [cytosol] + Phosphate [cytosol] + Oleandomycin [cytosol]
   Genes: PF0036

47. Polyamine ABC transporter
   H2O [cytosol] + ATP [cytosol] + Polyamine [extracellular space] → ADP [cytosol] + Phosphate [cytosol] + Polyamine [cytosol]
   Genes: PF0852 and PF1750 and PF1520

48. Proline dipeptide transport system
   H2O [cytosol] + ATP [cytosol] + proline dipeptide [extracellular space] → ADP [cytosol] + Phosphate [cytosol] + proline dipeptide [cytosol]
   Genes: PF0194 and PF0193 and PF0192 and PF0191

49. Riboflavin transport
   Riboflavin [extracellular space] → Riboflavin [cytosol]
   Genes: PF0163

50. Sulfate tranporter via ABC subsystem
   H2O [cytosol] + ATP [cytosol] + Sulfate [extracellular space] → ADP [cytosol] + Phosphate [cytosol] + Sulfate [cytosol]
   Genes: PF0082 and PF0081 and PF0080

51. Sophorose transport via ABC system (CbtABCDF)
   H2O [cytosol] + ATP [cytosol] + Sophorose [extracellular space] → ADP [cytosol] + Phosphate [cytosol] + Sophorose [cytosol]
   Genes: PF1213 and PF1212 and PF1211 and PF1210 and PF1209
   Evidence: PMID 11489849

52. Sulfite transport via TDT
   Sulfite [cytosol] → Sulfite [extracellular space]
   Genes: PF2061 and PF1888 and PF1887

53. Thiamin transport via ABC system
   H2O [cytosol] + ATP [cytosol] + Thiamine [extracellular space] → ADP [cytosol] + Phosphate [cytosol] + Thiamine [cytosol]
   Genes: PF1751 and PF1518

54. Tricarboxylate Transporter
   Pyrrolo-quinoline quinone (PQQ) [extracellular space] + Sodium [extracellular space] → Pyrrolo-quinoline quinone (PQQ) [cytosol] + Sodium [cytosol]
   Genes: PF0106

55. Inorganic phosphate transporter
   Phosphate [extracellular space] + Proton (H+) [extracellular space] → Phosphate [cytosol] + Proton (H+) [cytosol]
   Genes: PF1178 and PF1020

56. The K+ Transporter (Trk) Family
   Proton (H+) [extracellular space] + potassium [extracellular space] ⇌ Proton (H+) [cytosol] + potassium [cytosol]
   Genes: PF0175 and PF1856

57. small neutral amino acid transporter, SnatA (Alanine)
   L-Alanine (Ala-L) [cytosol] + Proton (H+) [cytosol] ⇌ L-Alanine (Ala-L) [extracellular space] + Proton (H+) [extracellular space]
   Genes: PF0745
   Evidence: PMID 12761179

58. Alanine symporter via AGCS
   L-Alanine (Ala-L) [extracellular space] + Sodium [extracellular space] → L-Alanine (Ala-L) [cytosol] + Sodium [cytosol]
   Genes: PF0514
   Evidence: PMID 10926494

59. Auxin efflux carrier
   Proton (H+) [extracellular space] + Acremoauxin A [cytosol] → Proton (H+) [cytosol] + Acremoauxin A [extracellular space]
   Genes: PF0449

60. Biotin uptake
   Proton (H+) [extracellular space] + Biotin [extracellular space] ⇌ Proton (H+) [cytosol] + Biotin [cytosol]
   Genes: PF1677

61. Colistin transport via MFS
   Proton (H+) [extracellular space] + Colistin sodium methanesulfonate [extracellular space] ⇌ Proton (H+) [cytosol] + Colistin sodium methanesulfonate [cytosol]
   Genes: PF1350 and PF0981 and PF0826 and PF0698 and PF0697 and PF0606 and PF0443
   Note: "H+ can also be Na+"

62. Fructose transport via MFS
   Proton (H+) [extracellular space] + D-Fructose [extracellular space] ⇌ Proton (H+) [cytosol] + D-Fructose [cytosol]
   Genes: PF1799
   Note: "H+ can also be Na+"

63. Galactose transport via DMT
   Proton (H+) [extracellular space] + D-Galactose [extracellular space] ⇌ Proton (H+) [cytosol] + D-Galactose [cytosol]
   Genes: PF1775
   Note: "H+ can also be Na+"

64. Small neutral amino acid transporter, SnatA (Glycine)
   L-Glycine (Gly-L) [cytosol] + Proton (H+) [cytosol] ⇌ L-Glycine (Gly-L) [extracellular space] + Proton (H+) [extracellular space]
   Genes: PF0745
   Evidence: PMID 12761179

65. Choline uptake transporter
   Proton (H+) [extracellular space] + Choline [extracellular space] → Proton (H+) [cytosol] + Choline [cytosol]
   Genes: PF1144

66. Lactose transport via MFS
   Proton (H+) [extracellular space] + Lactose [extracellular space] ⇌ Proton (H+) [cytosol] + Lactose [cytosol]
   Genes: PF0947 and PF0945
   Note: "H+ can also be Na+; lactose can also be glucose"

67. Sodium-proton transport via CPA3
   2 Proton (H+) [cytosol] + Sodium [extracellular space] ⇌ 2 Proton (H+) [extracellular space] + Sodium [cytosol]
   Genes: PF2032 or (PF1153 and PF1152 and PF1151 and PF1150 and PF1149 and PF1148 and PF1147)
   Evidence: PMID 34484150
   Note: "Na+ can be K+ or Li+. Revised to used two protons based on pmid:34484150"

68. Cytosine transport via NCS1
   Proton (H+) [extracellular space] + Cytosine [extracellular space] → Proton (H+) [cytosol] + Cytosine [cytosol]
   Genes: PF1336

69. Multidrug efflux via Major Facilitator with Quinolone
   Proton (H+) [extracellular space] + Quinolin-2-ol [extracellular space] ⇌ Proton (H+) [cytosol] + Quinolin-2-ol [cytosol]
   Genes: PF0143 and PF0140
   Note: "H+ can also be Na+"

70. small neutral amino acid transporter, SnatA (Alanine)
   L-Serine (Ser-L) [cytosol] + Proton (H+) [cytosol] → L-Serine (Ser-L) [extracellular space] + Proton (H+) [extracellular space]
   Genes: PF0745
   Evidence: PMID 12761179

71. L-glutamate transport via proton symport
   L-Glutamic acid (Glu-L) [extracellular space] + Proton (H+) [extracellular space] → L-Glutamic acid (Glu-L) [cytosol] + Proton (H+) [cytosol]
   Genes: PF0520 or PF1469

72. small neutral amino acid transporter, SnatA (Alanine)
   Proton (H+) [cytosol] + L-Threonine (Thr-L) [cytosol] ⇌ Proton (H+) [extracellular space] + L-Threonine (Thr-L) [extracellular space]
   Genes: PF0745
   Evidence: PMID 12761179

73. Methylamine transport via DMT
   Proton (H+) [extracellular space] + Methylamine [extracellular space] → Proton (H+) [cytosol] + Methylamine [cytosol]
   Genes: PF2043 and PF1671 and PF1371 and PF0486 and PF0371

74. Sucrose transport via MFS
   Proton (H+) [extracellular space] + Sucrose [extracellular space] → Proton (H+) [cytosol] + Sucrose [cytosol]
   Genes: PF2002
   Note: "H+ can also be Na+"

75. Tetracycline transport via RND
   Proton (H+) [extracellular space] + Tetracycline [cytosol] → Proton (H+) [cytosol] + Tetracycline [extracellular space]
   Genes: PF0262

76. Uric acid transport via ABC system
   Proton (H+) [extracellular space] + Urate [extracellular space] → Proton (H+) [cytosol] + Urate [cytosol]
   Genes: PF1240

77. zinc transport out via antiport
   Zinc [cytosol] + Proton (H+) [extracellular space] + potassium [extracellular space] → Zinc [extracellular space] + Proton (H+) [cytosol] + potassium [cytosol]
   Genes: PF0558

Genes: PF1585, PF1106, PF1763, PF0998, PF0114, PF0857, PF1177, PF1495, PF1741, PF1740, PF1739, PF1178, PF1020, PF1003, PF1006, PF1007, PF1008, PF1522, PF1467, PF0082, PF0081, PF0080, PF0175, PF1856, PF0514, PF0745, PF1655, PF1654, PF1238, PF0194, PF0193, PF0192, PF0191, PF0449, PF1211, PF1210, PF1412, PF1411, PF1677, PF0816, PF0412, PF1213, PF1212, PF1209, PF0361, PF0360, PF0359, PF0358, PF0357, PF1144, PF0006, PF0005, PF0783, PF0529, PF0528, PF1350, PF0981, PF0826, PF0698, PF0697, PF0606, PF0443, PF1774, PF0279, PF0278, PF0740, PF1012, PF1011, PF1336, PF0744, PF0503, PF0502, PF0910, PF0909, PF0911, PF1799, PF1775, PF1410, PF1409, PF1408, PF0520, PF1469, PF1695, PF1698, PF1697, PF0922, PF0947, PF0945, PF1001, PF1000, PF0068, PF2043, PF1671, PF1371, PF0486, PF0371, PF0895, PF0373, PF1780, PF1779, PF1970, PF1933, PF1519, PF0116, PF1354, PF0782, PF2032, PF1153, PF1152, PF1151, PF1150, PF1149, PF1148, PF1147, PF0531, PF0036, PF0852, PF1750, PF1520, PF0143, PF0140, PF0163, PF2002, PF2061, PF1888, PF1887, PF0262, PF1751, PF1518, PF0106, PF1240, PF0558

Subsystem: "Transport"